Propanoate metabolism in Homo sapiens
Subsystem of humanGEM (SysBioChalmers/EnzymeConstrained_humanModels), a genome-scale metabolic model of Homo sapiens. It holds 23 reactions and 60 genes.

reaction | equation | compartment | EC | gene rule | PMID
HMR_3800 | 2-oxobutyrate + CoA + NAD+ => CO2 + NADH + propanoyl-CoA | mitochondria | 1.2.7.2 | BCKDHB and DLD and DBT and BCKDHA | 2649080, 283398, 3718468, 9381974
HMR_3212 | FAD + propanoyl-CoA <=> acrylyl-CoA + FADH2 | mitochondria | 1.3.99.3 | ACAD10 or ACADM or ACADS or ACAD8 or ACAD9 or ACADSB or ACAD11 | -
HMR_3797 | AMP + PPi + propanoyl-CoA <=> ATP + CoA + propanoate | mitochondria | 6.2.1.17 | ACSS3 or ACSS2 or ACSS1 | 10843999, 11150295, 1924964, 2009071, 7341659
HMR_4460 | ATP + H+ + propanoate <=> PPi + propinol adenylate | mitochondria | 6.2.1.1, 6.2.1.17 | ACSS3 or ACSS2 or ACSS1 | 10843999, 1924964, 2009071, 2884217, 7341659
2M3OVCOAm: Formation of 2-Methyl-3-Oxo-Valeryl Coa | 2 propanoyl-CoA <=> CoA + 2-Methyl-3-Oxo-Valeryl Coenzyme A | mitochondria | 2.3.1.9 | ACAT1 | -
2M3OVACm: Formation of 2-Methyl-3-Oxo-Valerate | H2O + 2-Methyl-3-Oxo-Valeryl Coenzyme A => CoA + H+ + 2-Methyl-3-Oxo-Valerate | mitochondria | - | - | -
HMR_4105 | H+ + malonyl-CoA => acetyl-CoA + CO2 | cytosol | 4.1.1.9 | MLYCD | 101148, 10455107, 15003260, 4180063, 4731972, 5578610, 9869665
HMR_4106 | H+ + malonyl-CoA => acetyl-CoA + CO2 | mitochondria | 4.1.1.9 | MLYCD | 101148, 10455107, 15003260, 4180063, 4731972, 5578610, 9869665
HMR_4107 | H+ + malonyl-CoA => acetyl-CoA + CO2 | peroxisome | 4.1.1.9 | MLYCD | 101148, 10455107, 15003260, 4180063, 4731972, 5578610, 9869665
HMR_4464 | acetoacetate + H+ => acetone + CO2 | mitochondria | 4.1.1.4 | - | 4076528, 4624981, 963888
HMR_4741 | 3-hydroxypropionyl-CoA + H2O => CoA + H+ + hydracrylate | mitochondria | 3.1.2.4 | HIBCH | 10989434, 8188708, 8824301
HMR_4497 | hydracrylate + NAD+ => 3-oxopropanoate + H+ + NADH | mitochondria | 1.1.1.59 | DHCR24 | 13672942
HMR_4282 | 3-oxopropanoate + CoA + NAD+ => acetyl-CoA + CO2 + NADH | mitochondria | 1.2.1.18, 1.2.1.27 | ALDH6A1 | 10989432, 1527093, 2768248, 4285894
HMR_9803: 3-Oxopropionyl Coenzyme A:NAD+ Oxidoreductase | 2 H+ + malonyl-CoA + NADPH <=> H2O + NADP+ + 3-oxopropionyl-CoA | mitochondria | - | - | -
HMR_9804: HMR 9804 | 3-hydroxypropionyl-CoA + NADP+ <=> H+ + NADPH + 3-oxopropionyl-CoA | mitochondria | 1.1.1.- | HSD17B14 or HSD3B7 or DHRS2 or HTATIP2 or ENSG00000112474 or RDH10 or MDH1B or RDH12 or CBR4 or CTBP1 or RDH13 or BDH2 or HSD11B1L or SDR9C7 or SDR16C5 or HSD11B2 or SDR42E2 or SDR42E1 or WWOX or AKR1C1 or ADH5 or AKR1B10 or HSD17B11 or AKR1C4 or HSD17B8 or ENSG00000225312 or AKR1B15 or ENSG00000228357 or ENSG00000228712 or ENSG00000232357 or RDH14 or ENSG00000273944 or ENSG00000274418 or ENSG00000274504 or ENSG00000275474 or ENSG00000276341 or ENSG00000276684 or ENSG00000276826 or ENSG00000278149 or ENSG00000278284 or ENSG00000284349 | -
3HPPD: 3-Hydroxypropionate Dehydrogenase | NAD+ + hydracrylate <=> H+ + NADH + 3-oxopropanoate | cytosol | 1.1.1.59 | - | 4507604
MICITDr: 2-Methylisocitrate Dehydratase | H2O + (Z)-But-2-Ene-1,2,3-Tricarboxylate <=> (2S,3R)-3-Hydroxybutane-1,2,3-Tricarboxylate | cytosol | 4.2.1.99 | - | 7675781, 856801
2M3HVACc: Formation of 2-Methyl-3-Hydroxy-Valerate | H+ + NADH + 2-Methyl-3-Oxo-Valerate <=> NAD+ + 2-Methyl-3-Hydroxy-Valerate | cytosol | - | - | -
HMR_0153 | AMP + PPi + propanoyl-CoA <=> ATP + CoA + propanoate | cytosol | 6.2.1.17, 6.2.1.1, 3.1.2.2 | ACSS3 or ACSS2 or ACSS1 | 11013297, 10843999, 11150295, 1924964, 2009071, 7341659
HMR_4459 | ATP + H+ + propanoate <=> PPi + propinol adenylate | cytosol | 6.2.1.1, 6.2.1.17 | ACSS3 or ACSS2 or ACSS1 | 10843999, 1924964, 2009071, 2884217, 7341659
HMR_4331 | AMP + H+ + propanoyl-CoA <=> CoA + propinol adenylate | cytosol | 6.2.1.17, 6.2.1.1 | ACSS3 or ACSS2 or ACSS1 | 10843999, 1924964, 2009071, 2884217, 7341659
ACCOAL: Acetate Coenzyme A Ligase (ADP-Forming) | ATP + CoA + propanoate => ADP + Pi + propanoyl-CoA | cytosol | 6.2.1.13 | ACSS2 | 10843999
HMR_8078 | H2O + OAA + propanoyl-CoA => 2-methylcitrate + CoA + H+ | cytosol | - | - | -